One subsystem of Oxford Tomato Core Model (nadinetoepfer/mmon-gcm), a genome-scale metabolic model of an organism or community that the file does not name: 20 reactions.

1. 3PGAREARR-RXN:Phosphoglycerate mutase, EC 5.4.2.1
   3-Phosphoglycerate <-> 2-PG  (plastid)

2. 2PGADEHYDRAT-RXN:Phosphopyruvate hydratase, EC 4.2.1.11
   2-PG <-> PHOSPHO-ENOL-PYRUVATE + H2O  (plastid)

3. PEPDEPHOS-RXN:Pyruvate kinase, EC 2.7.1.40
   0.9 H+ + 0.2 aADP + PHOSPHO-ENOL-PYRUVATE + 0.8 ADP -> Pyruvate + 0.9 ATP + 0.1 aATP  (plastid)

4. PHOSGLYPHOS-RXN:Phosphoglycerate kinase, EC 2.7.2.3
   0.9 ATP + 0.1 aATP + 3-Phosphoglycerate + 0.1 H+ <-> 0.8 ADP + 0.2 aADP + 1,3-Bisphospho-D-glycerate  (plastid)

5. GAPOXNPHOSPHN-RXN:Glyceraldehyde 3-phosphate dehydrogenase (phosphorylating), EC 1.2.1.12
   NAD + Pi + Glyceraldehyde3-phosphate <-> 1,3-Bisphospho-D-glycerate + H+ + NADH  (plastid)

6. 6PFRUCTPHOS-RXN:NIL, EC 2.7.1.11
   0.1 aATP + FRUCTOSE-6P + 0.9 ATP -> 0.9 H+ + 0.8 ADP + FRUCTOSE-16-DIPHOSPHATE + 0.2 aADP  (plastid)

7. F16ALDOLASE-RXN:Fructose-bisphosphate aldolase, EC 4.1.2.13
   FRUCTOSE-16-DIPHOSPHATE <-> Glyceraldehyde3-phosphate + DIHYDROXY-ACETONE-PHOSPHATE  (plastid)

8. TRIOSEPISOMERIZATION-RXN:Triosephosphate isomerase, EC 5.3.1.1
   Glyceraldehyde3-phosphate <-> DIHYDROXY-ACETONE-PHOSPHATE  (plastid)

9. F16BDEPHOS-RXN:Fructose-bisphosphatase, EC 3.1.3.11
   H2O + FRUCTOSE-16-DIPHOSPHATE -> Pi + FRUCTOSE-6P  (plastid)

10. PGLUCISOM-RXN:Glucose-6-phosphate isomerase, EC 5.3.1.9
   GLC-6-P <-> FRUCTOSE-6P  (plastid)

11. 3PGAREARR-RXN:Phosphoglycerate mutase, EC 5.4.2.1
   3-Phosphoglycerate <-> 2-PG  (cytoplasm)

12. 2PGADEHYDRAT-RXN:Phosphopyruvate hydratase, EC 4.2.1.11
   2-PG <-> PHOSPHO-ENOL-PYRUVATE + H2O  (cytoplasm)

13. PEPDEPHOS-RXN:Pyruvate kinase, EC 2.7.1.40
   0.85 H+ + 0.5 ADP + PHOSPHO-ENOL-PYRUVATE + 0.5 aADP -> 0.35 aATP + 0.65 ATP + Pyruvate  (cytoplasm)

14. 6PFRUCTPHOS-RXN:NIL, EC 2.7.1.11
   0.65 ATP + FRUCTOSE-6P + 0.35 aATP -> 0.5 aADP + 0.85 H+ + FRUCTOSE-16-DIPHOSPHATE + 0.5 ADP  (cytoplasm)

15. F16ALDOLASE-RXN:Fructose-bisphosphate aldolase, EC 4.1.2.13
   FRUCTOSE-16-DIPHOSPHATE <-> Glyceraldehyde3-phosphate + DIHYDROXY-ACETONE-PHOSPHATE  (cytoplasm)

16. TRIOSEPISOMERIZATION-RXN:Triosephosphate isomerase, EC 5.3.1.1
   Glyceraldehyde3-phosphate <-> DIHYDROXY-ACETONE-PHOSPHATE  (cytoplasm)

17. GAPOXNPHOSPHN-RXN:Glyceraldehyde 3-phosphate dehydrogenase (phosphorylating), EC 1.2.1.12
   Glyceraldehyde3-phosphate + 0.3 aPi + 0.7 Pi + NAD <-> 1.3 H+ + NADH + 1,3-Bisphospho-D-glycerate  (cytoplasm)

18. PHOSGLYPHOS-RXN:Phosphoglycerate kinase, EC 2.7.2.3
   0.35 aATP + 0.15 H+ + 3-Phosphoglycerate + 0.65 ATP <-> 0.5 ADP + 0.5 aADP + 1,3-Bisphospho-D-glycerate  (cytoplasm)

19. F16BDEPHOS-RXN:Fructose-bisphosphatase, EC 3.1.3.11
   0.3 H+ + H2O + FRUCTOSE-16-DIPHOSPHATE -> FRUCTOSE-6P + 0.7 Pi + 0.3 aPi  (cytoplasm)

20. PGLUCISOM-RXN:Glucose-6-phosphate isomerase, EC 5.3.1.9
   GLC-6-P <-> FRUCTOSE-6P  (cytoplasm)

Subsystem: glycolysis I